gapfilled_cpd00099_c0 (C-CoMP-STC/GEM-mit1002): Glycerophospholipid metabolism
Organism: an organism or community that the file does not name
5 reactions and 3 genes.
The model file names no subsystems; reactions are grouped by the subsystem or pathway that their identifiers have in BiGG, VMH, KEGG or MetaCyc, so a group may be only a fragment of its pathway.

1. sn-Glycero-3-phosphocholine glycerophosphohydrolase (rxn00758_c0), EC 3.1.4.2, 3.1.4.46
   H2O + Glycerophosphocholine -> H+ + Glycerol-3-phosphate + Choline  (cytosol)
   Genes: 478

2. sn-Glycerol-3-phosphate:NADP+ 2-oxidoreductase (rxn00612_c0), EC 1.1.1.94
   NADP + Glycerol-3-phosphate <-> NADPH + H+ + Glycerone-phosphate  (cytosol)
   Genes: 471

3. sn-Glycerol-3-phosphate:NAD+ 2-oxidoreductase (rxn00611_c0), EC 1.1.1.8, 1.1.1.94
   NAD + Glycerol-3-phosphate <-> NADH + H+ + Glycerone-phosphate  (cytosol)
   Genes: 471

4. sn-Glycerol-3-phosphate:(acceptor) 2-oxidoreductase (rxn00616_c0), EC 1.1.5.3, 1.1.99.5
   FAD + H+ + Glycerol-3-phosphate <-> Glycerone-phosphate + FADH2  (cytosol)
   Genes: 193

5. sn-Glycero-3-phosphoethanolamine glycerophosphohydrolase (rxn01073_c0), EC 3.1.4.2, 3.1.4.46
   H2O + Glycerophosphoethanolamine -> H+ + Glycerol-3-phosphate + Aminoethanol  (cytosol)
   Genes: 478

Genes: 471, 478, 193